Riboflavin metabolism in Acidothermus cellulolyticus 11B
Subsystem of KBase model GCF_000015025.1, a genome-scale metabolic model of Acidothermus cellulolyticus 11B. It holds 9 reactions and 4 genes.
The model file names no subsystems; reactions are grouped by the subsystem or pathway that their identifiers have in BiGG, VMH, KEGG or MetaCyc, so a group may be only a fragment of its pathway.

1. D-ribulose 5-phosphate formate-lyase (L-3,4-dihydroxybutan-2-one 4-phosphate-forming) (rxn05040_c0), EC 4.1.99.12
   D-Ribulose5-phosphate -> Formate + H+ + 3-4-dihydroxy-2-butanone4-phosphate  (cytosol)
   Genes: ACEL_RS06550

2. 5-amino-6-(D-ribitylamino)uracil butanedionetransferase (rxn03080_c0), EC 2.5.1.78
   4--1-D-Ribitylamino-5-aminouracil + 3-4-dihydroxy-2-butanone4-phosphate <-> 2 H2O + Phosphate + H+ + 6-7-Dimethyl-8--1-D-ribityllumazine  (cytosol)
   Genes: ACEL_RS06545

3. 6,7-Dimethyl-8-(1-D-ribityl)lumazine:6,7-dimethyl-8-(1-D-ribityl)lumazine 2,3-butanediyltransferase (rxn00048_c0), EC 2.5.1.9
   H+ + 2 6-7-Dimethyl-8--1-D-ribityllumazine -> Riboflavin + 4--1-D-Ribitylamino-5-aminouracil  (cytosol)

4. ATP:riboflavin 5'-phosphotransferase (rxn00392_c0), EC 2.7.1.26
   ATP + Riboflavin <-> ADP + FMN + H+  (cytosol)
   Genes: ACEL_RS07790

5. ATP:FMN adenylyltransferase (rxn00122_c0), EC 2.7.7.2
   ATP + FMN -> PPi + FAD  (cytosol)
   Genes: ACEL_RS07790

6. GTP 7,8-8,9-dihydrolase (diphosphate-forming) (rxn00300_c0), EC 3.5.4.25
   3 H2O + GTP -> PPi + Formate + 3 H+ + 2,5-Diamino-6-(5'-phosphoribosylamino)-4-pyrimidineone  (cytosol)
   Genes: ACEL_RS06550

7. 2,5-Diamino-6-hydroxy-4-(5-phosphoribosylamino)-pyrimidine 2-aminohydrolase (rxn02475_c0), EC 3.5.4.26
   H2O + H+ + 2,5-Diamino-6-(5'-phosphoribosylamino)-4-pyrimidineone -> NH3 + 5-Amino-6--5-phosphoribosylaminouracil  (cytosol)
   Genes: ACEL_RS06560

8. 5-amino-6-(5-phosphoribitylamino)uracil:NADP+ 1'-oxidoreductase (rxn02474_c0), EC 1.1.1.193
   NADP + 5-Amino-6--5-phosphoribitylaminouracil <-> NADPH + H+ + 5-Amino-6--5-phosphoribosylaminouracil  (cytosol)
   Genes: ACEL_RS06560

9. pyrimidine phosphatase (rxn05039_c0), EC 3.1.3.-, 3.1.3.104
   H2O + 5-Amino-6--5-phosphoribitylaminouracil -> Phosphate + 4--1-D-Ribitylamino-5-aminouracil  (cytosol)

Genes: ACEL_RS06550, ACEL_RS07790, ACEL_RS06545, ACEL_RS06560